Glycerophospholipid metabolism in Bacillus cereus F65185 (part 2 of 2)
Subsystem of AGORA2 Bacillus cereus F65185, a genome-scale metabolic model of Bacillus cereus F65185, version 2.01. It holds 202 reactions and 88 genes.

reaction | equation | compartment | EC | gene rule | PMID
G3PATI14: isotetradecanoyl-glycerol-3-phosphate O-acyltransferase | Glycerol 3-phosphate + H+ + fa1coa,Iso-C14:0 CoA Isotetradecanoyl-CoA → 1-isotetradecanoyl-sn-glycerol 3-phosphate (12-methyl-tridecanoyl, iso-C14) + CoA | cytosol | 2.3.1.15 | (WP_000610873.1 or WP_000258974.1) or (BCERE0025_RS17840 and BCERE0025_RS16670) | -
ACOAAGPATI14: isotetradecanoyl-1-acylglycerol-3-phosphate O-acyltransferase | 1-isotetradecanoyl-sn-glycerol 3-phosphate (12-methyl-tridecanoyl, iso-C14) + fa1coa,Iso-C14:0 CoA Isotetradecanoyl-CoA → CoA + H+ + 1,2-diisotetradecanoyl-sn-glycerol 3-phosphate (12-methyl-tridecanoyl, iso-C14) | cytosol | 2.3.1.51 | BCERE0025_RS00995 or WP_000277781.1 or BCERE0025_RS10290 or WP_000616577.1 | -
DASYNI14: isotetradecanoyl-phosphatidate cytidylyltransferase | CTP + H+ + 1,2-diisotetradecanoyl-sn-glycerol 3-phosphate (12-methyl-tridecanoyl, iso-C14) → CDP-1,2-diisotetradecanoylglycerol (12-methyl-tridecanoyl, iso-C14) + Diphosphate | cytosol | 2.7.7.41 | WP_000813592.1 or BCERE0025_RS17995 | -
PGSAI14: isotetradecanoyl-CDPdiacylglycerolsn-glycerol-3-phosphate 3-phosphatidyltransferase | CDP-1,2-diisotetradecanoylglycerol (12-methyl-tridecanoyl, iso-C14) + Glycerol 3-phosphate → CMP + H+ + Phosphatidylglycerophosphate (12-methyltridecanoyl, iso-C14) | cytosol | 2.7.8.5 | BCERE0025_RS17370 or WP_001052967.1 | -
PGPPI14: isotetradecanoyl-Phosphatidylglycerophosphate phosphohydrolase | H2O + Phosphatidylglycerophosphate (12-methyltridecanoyl, iso-C14) → Phosphatidylglycerol (12-methyltridecanoyl, iso-C14) + phosphate | cytosol | 3.1.3.27 | WP_000665094.1 or (BCERE0025_RS05905 or BCERE0025_RS10855 or BCERE0025_RS22560) | -
PSSAI14: isotetradecanoyl-CDPdiacylglycerol-serine O-phosphatidyltransferase | CDP-1,2-diisotetradecanoylglycerol (12-methyl-tridecanoyl, iso-C14) + L-serine → CMP + H+ + Phosphatidylserine (12-methyl-tridecanoyl, iso-C14) | cytosol | 2.7.8.8 | BCERE0025_RS27295 or BCERE0025_RS06770 or BCERE0025_RS04570 or WP_000483078.1 or WP_000285417.1 or WP_002060853.1 | -
PSDI14: isotetradecanoyl-phosphatidylserine decarboxylase | H+ + Phosphatidylserine (12-methyl-tridecanoyl, iso-C14) → CO2 + Phosphatidylethanolamine (12-methyl-tridecanoyl, iso-C14) | cytosol | 4.1.1.65 | BCERE0025_RS20525 | -
G3PATI15: isopentadecanoyl-glycerol-3-phosphate O-acyltransferase | Glycerol 3-phosphate + H+ + fa3coa,Iso-C15:0 CoA Isopentadecanoyl-CoA → 1-isopentadecanoyl-sn-glycerol 3-phosphate (13-methyl-tetradecanoyl, iso-C15) + CoA | cytosol | 2.3.1.15 | (WP_000610873.1 or WP_000258974.1) or (BCERE0025_RS16670 and BCERE0025_RS17840) | -
ACOAAGPATI15: isopentadecanoyl-1-acylglycerol-3-phosphate O-acyltransferase | 1-isopentadecanoyl-sn-glycerol 3-phosphate (13-methyl-tetradecanoyl, iso-C15) + fa3coa,Iso-C15:0 CoA Isopentadecanoyl-CoA → CoA + H+ + 1,2-diisopentadecanoyl-sn-glycerol 3-phosphate (13-methyl-tetradecanoyl, iso-C15) | cytosol | 2.3.1.51 | WP_000277781.1 or BCERE0025_RS10290 or BCERE0025_RS00995 or WP_000616577.1 | -
DASYNI15: isopentadecanoyl-phosphatidate cytidylyltransferase | CTP + H+ + 1,2-diisopentadecanoyl-sn-glycerol 3-phosphate (13-methyl-tetradecanoyl, iso-C15) → CDP-1,2-diisopentadecanoylglycerol (13-methyl-tetradecanoyl, iso-C15) + Diphosphate | cytosol | 2.7.7.41 | WP_000813592.1 or BCERE0025_RS17995 | -
PGSAI15: isopentadecanoyl-CDPdiacylglycerolsn-glycerol-3-phosphate 3-phosphatidyltransferase | CDP-1,2-diisopentadecanoylglycerol (13-methyl-tetradecanoyl, iso-C15) + Glycerol 3-phosphate → CMP + H+ + Phosphatidylglycerophosphate (13-methyltetradecanoyl, iso-C15) | cytosol | 2.7.8.5 | BCERE0025_RS17370 or WP_001052967.1 | -
PGPPI15: isopentadecanoyl-Phosphatidylglycerophosphate phosphohydrolase | H2O + Phosphatidylglycerophosphate (13-methyltetradecanoyl, iso-C15) → Phosphatidylglycerol (13-methyltetradecanoyl, iso-C15) + phosphate | cytosol | 3.1.3.27 | WP_000665094.1 or (BCERE0025_RS05905 or BCERE0025_RS22560 or BCERE0025_RS10855) | -
PSSAI15: isopentadecanoyl-CDPdiacylglycerol-serine O-phosphatidyltransferase | CDP-1,2-diisopentadecanoylglycerol (13-methyl-tetradecanoyl, iso-C15) + L-serine → CMP + H+ + Phosphatidylserine (13-methyl-tetradecanoyl, iso-C15) | cytosol | 2.7.8.8 | WP_002060853.1 or WP_000285417.1 or WP_000483078.1 or BCERE0025_RS04570 or BCERE0025_RS06770 or BCERE0025_RS27295 | -
PSDI15: isopentadecanoyl-phosphatidylserine decarboxylase | H+ + Phosphatidylserine (13-methyl-tetradecanoyl, iso-C15) → CO2 + Phosphatidylethanolamine (13-methyl-tetradecanoyl, iso-C15) | cytosol | 4.1.1.65 | BCERE0025_RS20525 | -
G3PATI16: isohexadecanoyl-glycerol-3-phosphate O-acyltransferase | Glycerol 3-phosphate + H+ + fa6coa,Iso-C16:0 CoA Isohexadecanoyl-CoA → 1-isohexadecanoyl-sn-glycerol 3-phosphate (14-methyl-pentadecanoyl, iso-C16) + CoA | cytosol | 2.3.1.15 | (WP_000258974.1 or WP_000610873.1) or (BCERE0025_RS17840 and BCERE0025_RS16670) | -
ACOAAGPATI16: isohexadecanoyl-1-acylglycerol-3-phosphate O-acyltransferase | 1-isohexadecanoyl-sn-glycerol 3-phosphate (14-methyl-pentadecanoyl, iso-C16) + fa6coa,Iso-C16:0 CoA Isohexadecanoyl-CoA → CoA + H+ + 1,2-diisohexadecanoyl-sn-glycerol 3-phosphate (14-methyl-pentadecanoyl, iso-C16) | cytosol | 2.3.1.51 | BCERE0025_RS00995 or WP_000277781.1 or BCERE0025_RS10290 or WP_000616577.1 | -
DASYNI16: isohexadecanoyl-phosphatidate cytidylyltransferase | CTP + H+ + 1,2-diisohexadecanoyl-sn-glycerol 3-phosphate (14-methyl-pentadecanoyl, iso-C16) → CDP-1,2-diisohexadecanoylglycerol (14-methyl-pentadecanoyl, iso-C16) + Diphosphate | cytosol | 2.7.7.41 | BCERE0025_RS17995 or WP_000813592.1 | -
PGSAI16: isohexadecanoyl-CDPdiacylglycerolsn-glycerol-3-phosphate 3-phosphatidyltransferase | CDP-1,2-diisohexadecanoylglycerol (14-methyl-pentadecanoyl, iso-C16) + Glycerol 3-phosphate → CMP + H+ + Phosphatidylglycerophosphate (14-methylpentadecanoyl, iso-C16) | cytosol | 2.7.8.5 | BCERE0025_RS17370 or WP_001052967.1 | -
PGPPI16: isohexadecanoyl-Phosphatidylglycerophosphate phosphohydrolase | H2O + Phosphatidylglycerophosphate (14-methylpentadecanoyl, iso-C16) → Phosphatidylglycerol (14-methylpentadecanoyl, iso-C16) + phosphate | cytosol | 3.1.3.27 | WP_000665094.1 or (BCERE0025_RS05905 or BCERE0025_RS22560 or BCERE0025_RS10855) | -
PSSAI16: isohexadecanoyl-CDPdiacylglycerol-serine O-phosphatidyltransferase | CDP-1,2-diisohexadecanoylglycerol (14-methyl-pentadecanoyl, iso-C16) + L-serine → CMP + H+ + Phosphatidylserine (14-methyl-pentadecanoyl, iso-C16) | cytosol | 2.7.8.8 | BCERE0025_RS27295 or BCERE0025_RS04570 or BCERE0025_RS06770 or WP_002060853.1 or WP_000285417.1 or WP_000483078.1 | -
PSDI16: isohexadecanoyl-phosphatidylserine decarboxylase | H+ + Phosphatidylserine (14-methyl-pentadecanoyl, iso-C16) → CO2 + Phosphatidylethanolamine (14-methyl-pentadecanoyl, iso-C16) | cytosol | 4.1.1.65 | BCERE0025_RS20525 | -
G3PATI17: isoheptadecanoyl-glycerol-3-phosphate O-acyltransferase | Glycerol 3-phosphate + fa11coa, Iso-C17:0 CoA Isoheptadecanoyl-CoA → 1-isoheptadecanoyl-sn-glycerol 3-phosphate (15-methyl-hexadecanoyl, iso-C17) + CoA | cytosol | 2.3.1.15 | (WP_000610873.1 or WP_000258974.1) or (BCERE0025_RS16670 and BCERE0025_RS17840) | -
ACOAAGPATI17: isoheptadecanoyl-1-acylglycerol-3-phosphate O-acyltransferase | 1-isoheptadecanoyl-sn-glycerol 3-phosphate (15-methyl-hexadecanoyl, iso-C17) + fa11coa, Iso-C17:0 CoA Isoheptadecanoyl-CoA → CoA + 1,2-diisoheptadecanoyl-sn-glycerol 3-phosphate (15-methyl-hexadecanoyl, iso-C17) | cytosol | 2.3.1.51 | WP_000616577.1 or BCERE0025_RS00995 or BCERE0025_RS10290 or WP_000277781.1 | -
DASYNI17: isoheptadecanoyl-phosphatidate cytidylyltransferase | CTP + H+ + 1,2-diisoheptadecanoyl-sn-glycerol 3-phosphate (15-methyl-hexadecanoyl, iso-C17) → CDP-1,2-diisoheptadecanoylglycerol (15-methyl-hexadecanoyl, iso-C17) + Diphosphate | cytosol | 2.7.7.41 | WP_000813592.1 or BCERE0025_RS17995 | -
PGSAI17: isoheptadecanoyl-CDPdiacylglycerolsn-glycerol-3-phosphate 3-phosphatidyltransferase | CDP-1,2-diisoheptadecanoylglycerol (15-methyl-hexadecanoyl, iso-C17) + Glycerol 3-phosphate → CMP + H+ + Phosphatidylglycerophosphate (15-methyl-hexadecanoyl, iso-C17) | cytosol | 2.7.8.5 | WP_001052967.1 or BCERE0025_RS17370 | -
PGPPI17: isoheptadecanoyl-Phosphatidylglycerophosphate phosphohydrolase | H2O + Phosphatidylglycerophosphate (15-methyl-hexadecanoyl, iso-C17) → Phosphatidylglycerol (15-methyl-hexadecanoyl, iso-C17) + phosphate | cytosol | 3.1.3.27 | WP_000665094.1 or (BCERE0025_RS10855 or BCERE0025_RS22560 or BCERE0025_RS05905) | -
PSSAI17: isoheptadecanoyl-CDPdiacylglycerol-serine O-phosphatidyltransferase | CDP-1,2-diisoheptadecanoylglycerol (15-methyl-hexadecanoyl, iso-C17) + L-serine → CMP + H+ + Phosphatidylserine (15-methyl-hexadecanoyl, iso-C17) | cytosol | 2.7.8.8 | BCERE0025_RS04570 or BCERE0025_RS06770 or WP_002060853.1 or WP_000285417.1 or WP_000483078.1 or BCERE0025_RS27295 | -
PSDI17: isoheptadecanoyl-phosphatidylserine decarboxylase | H+ + Phosphatidylserine (15-methyl-hexadecanoyl, iso-C17) → CO2 + Phosphatidylethanolamine (15-methyl-hexadecanoyl, iso-C17) | cytosol | 4.1.1.65 | BCERE0025_RS20525 | -
PAI17P: isoheptadecanoyl-phosphatidic acid phosphatase | H2O + 1,2-diisoheptadecanoyl-sn-glycerol 3-phosphate (15-methyl-hexadecanoyl, iso-C17) → 1,2-Diisoheptadecanoyl-sn-glycerol + phosphate | cytosol | 3.1.3.4 | - | -
IHDGK: isoheptadecanoyl-Diacylglycerol kinase | 1,2-Diisoheptadecanoyl-sn-glycerol + ATP → ADP + H+ + 1,2-diisoheptadecanoyl-sn-glycerol 3-phosphate (15-methyl-hexadecanoyl, iso-C17) | cytosol | 2.7.1.107 | BCERE0025_RS19905 or WP_000085764.1 or WP_000977679.1 or WP_000715469.1 | -
G3PCT: glycerol-3-phosphate cytidylyltransferase | CTP + Glycerol 3-phosphate + H+ → CDPglycerol + Diphosphate | cytosol | 2.7.7.39 | - | -
G3PD1: Glycerol-3-Phosphate Dehydrogenase (NAD) | Glycerol 3-phosphate + NAD+ ⇌ Dihydroxyacetone phosphate + H+ + NADH | cytosol | 1.1.1.94 | BCERE0025_RS07215 or BCERE0025_RS07215 | -
ALKP: Alkaline Phosphatase | Dihydroxyacetone phosphate + H2O → glycerone + phosphate | cytosol | 3.1.3.1 | WP_002061650.1 or WP_000750566.1 or WP_000880691.1 or BCERE0025_RS20485 or WP_000347517.1 or WP_000434878.1 or WP_000454755.1 or BCERE0025_RS13580 or WP_000435017.1 or WP_000714912.1 or WP_000418917.1 | -
GPOAT: Acyl-CoA:glycerone-phosphate O-acyltransferase | Acyl coenzyme A + Dihydroxyacetone phosphate ⇌ 1-acylglycerone 3-phosphate(2-) + CoA + H+ | cytosol | - | WP_001121538.1 or BCERE0025_RS25885 | -
G3PD2: glycerol-3-phosphate dehydrogenase (NADP) | Glycerol 3-phosphate + NADP+ → Dihydroxyacetone phosphate + H+ + NADPH | cytosol | 1.1.1.94 | BCERE0025_RS07215 or BCERE0025_RS07215 | -
G3PD5: glycerol-3-phosphate dehydrogenase (ubiquinone-8) | Glycerol 3-phosphate + Ubiquinone-8 → Dihydroxyacetone phosphate + Ubiquinol-8 | cytosol | 1.1.99.5 | WP_000672831.1 | -
G3PD6: glycerol-3-phosphate dehydrogenase (menaquinone-8) | Glycerol 3-phosphate + Menaquinone 8 → Dihydroxyacetone phosphate + Menaquinol 8 | cytosol | 1.1.99.5 | BCERE0025_RS04925 | -
G3PD7: glycerol-3-phosphate dehydrogenase (demethylmenaquinone-8) | 2-Demethylmenaquinone 8 + Glycerol 3-phosphate → 2-Demethylmenaquinol 8 + Dihydroxyacetone phosphate | cytosol | 1.1.99.5 | BCERE0025_RS04925 | -
G3PD8i: glycerol 3 phosphate dehydrogenase FAD irreversible | FAD + Glycerol 3-phosphate → Dihydroxyacetone phosphate + FADH2 | cytosol | - | BCERE0025_RS04925 or WP_000672831.1 | -
PSSA140: Phosphatidylserine syntase (n-C14:0) | CDP-1,2-ditetradecanoylglycerol + L-serine → CMP + H+ + phosphatidylserine (ditetradecanoyl, n-C14:0) | cytosol | 2.7.8.8 | WP_000285417.1 or WP_002060853.1 or WP_000483078.1 or BCERE0025_RS04570 or BCERE0025_RS06770 or BCERE0025_RS27295 | -
PSD140: Phosphatidylserine decarboxylase (n-C14:0) | H+ + phosphatidylserine (ditetradecanoyl, n-C14:0) → CO2 + phosphatidylethanolamine (ditetradecanoyl, n-C14:0) | cytosol | 4.1.1.65 | BCERE0025_RS20525 | -
AIPDUDPMG: anteisopentadecanoyl-UDP-glucosyltransferase (monoglucosyl) | 1,2-Dianteisopentadecanoyl-sn-glycerol + UDPglucose ⇌ H+ + Monoglucosyl-1,2 dianteisopentadecanoylglycerol + UDP | cytosol | - | BCERE0025_RS02285 | -
AIPDUDPG: anteisopentadecanoyl-UDP-glucosyltransferase (diglucosyl) | Monoglucosyl-1,2 dianteisopentadecanoylglycerol + UDPglucose ⇌ Diglucosyl-1,2 dianteisopentadecanoylglycerol + H+ + UDP | cytosol | - | BCERE0025_RS02285 | -
APAT: apolipoprotein N acyl transferase | Acetyl-CoA + H2O + 2,3,4,5-Tetrahydrodipicolinate ⇌ N Acetyl L 2 amino 6 oxopimelate + CoA | cytosol | 2.3.1.- | 526989.3.88.peg | -
CHCOAL: 6-carboxyhexanoate-CoA ligase | ATP + CoA + Pimelate → AMP + Pimeloyl-CoA + Diphosphate | cytosol | 6.2.1.14 | - | -
CTPF6PT: CTP:D-fructose-6-phosphate 1-phosphotransferase | CTP + D-Fructose 6-phosphate ⇌ CDP + D-Fructose 1,6-bisphosphate + H+ | cytosol | - | BCERE0025_RS00045 or WP_000148218.1 or BCERE0025_RS00050 | -
DABGGAH: 1,2-Diacyl-3-beta-D-galactosyl-sn-glycerol acylhydrolase | D-Galactosyldiacylglycerol + 2 H2O ⇌ Galactosylglycerol + 2 R total + 2 H+ | cytosol | - | BCERE0025_RS29440 | -
DAGK120: diacylglycerol kinase (n-C12:0) | 1,2-Diacyl-sn-glycerol (didodecanoyl, n-C12:0) + ATP → ADP + H+ + 1,2-didodecanoyl-sn-glycerol 3-phosphate | cytosol | 2.7.1.107 | WP_000715469.1 or WP_000977679.1 or WP_000085764.1 or BCERE0025_RS19905 | -
DAGK140: diacylglycerol kinase (n-C14:0) | 1,2-Diacyl-sn-glycerol (ditetradecanoyl, n-C14:0) + ATP → ADP + H+ + 1,2-ditetradecanoyl-sn-glycerol 3-phosphate | cytosol | 2.7.1.107 | WP_000715469.1 or WP_000977679.1 or WP_000085764.1 or BCERE0025_RS19905 | -
DAGK141: diacylglycerol kinase (n-C14:1) | 1,2-Diacyl-sn-glycerol (ditetradec-7-enoyl, n-C14:1) + ATP → ADP + H+ + 1,2-ditetradec-7-enoyl-sn-glycerol 3-phosphate | cytosol | 2.7.1.107 | WP_000715469.1 or WP_000977679.1 or WP_000085764.1 or BCERE0025_RS19905 | -
DAGK160: diacylglycerol kinase (n-C16:0) | 1,2-Diacyl-sn-glycerol (dihexadecanoyl, n-C16:0) + ATP → ADP + H+ + 1,2-dihexadecanoyl-sn-glycerol 3-phosphate | cytosol | 2.7.1.107 | WP_000977679.1 or WP_000715469.1 or BCERE0025_RS19905 or WP_000085764.1 | -
DAGK161: diacylglycerol kinase (n-C16:1) | 1,2-Diacyl-sn-glycerol (dihexadec-9-enoyl, n-C16:1) + ATP → ADP + H+ + 1,2-dihexadec-9-enoyl-sn-glycerol 3-phosphate | cytosol | 2.7.1.107 | WP_000085764.1 or BCERE0025_RS19905 or WP_000715469.1 or WP_000977679.1 | -
DAGK181: diacylglycerol kinase (n-C18:1) | 1,2-Diacyl-sn-glycerol (dioctadec-11-enoyl, n-C18:1) + ATP → ADP + H+ + 1,2-dioctadec-11-enoyl-sn-glycerol 3-phosphate | cytosol | 2.7.1.107 | WP_000977679.1 or WP_000715469.1 or BCERE0025_RS19905 or WP_000085764.1 | -
EPCTX: Ethanolamine-Phosphate Cytidylyltransferase | (2-Aminoethyl)phosphonate + CTP + H+ → CMP-2-aminoethylphosphonate + Diphosphate | cytosol | 2.7.7.14 | BCERE0025_RS20555 | -
GPDDA1: Glycerophosphodiester Phosphodiesterase (Glycerophosphocholine) | sn-Glycero-3-phosphocholine + H2O → Choline + Glycerol 3-phosphate + H+ | cytosol | 3.1.4.2, 3.1.4.46 | (WP_001164700.1 or WP_000725522.1 or WP_001226342.1 or BCERE0025_RS25560 or BCERE0025_RS02780) or (BCERE0025_RS27375 or BCERE0025_RS12110) | -
CHOLDH: Choline dehydrogenase (NADP) | Choline + NADP+ ⇌ betaine aldehyde + H+ + NADPH | cytosol | - | BCERE0025_RS10415 or WP_000580476.1 or BCERE0025_RS12005 or WP_000645262.1 or WP_000438841.1 or WP_000644550.1 or BCERE0025_RS20645 or WP_001158669.1 | -
HMR_0634: Phosphatidylcholine:Sterol O-Acyltransferase | cholesterol + Phosphatidylcholine → lysophosphatidylcholine + cholesterol ester | cytosol | 2.3.1.43 | BCERE0025_RS19055 or WP_001077287.1 | -
LPCHOL23AM: Lysolecithin 2,3-acylmutase | 2-Acyl-Sn-Glycero-3-Phosphocholine ⇌ lysophosphatidylcholine | cytosol | - | WP_000521476.1 or BCERE0025_RS00790 | -
HMR_7606: Lysoplasmalogen Ethanolamine Phosphohydrolase | 1-(1-Alkenyl)-Sn-Glycero-3-Phosphoethanolamine + H2O → 1-(1-Alkenyl)-Sn-Glycerol + O-phosphonatoethanaminium(1-) + H+ | cytosol | 3.1.4.38 | WP_000676796.1 | -
PETHCT: Phosphoethanolamine Cytidyltransferase | CTP + O-phosphonatoethanaminium(1-) + H+ → CDP-ethanolamine(1-) + Diphosphate | cytosol | 2.7.7.14 | BCERE0025_RS20555 | -
AGLPET: Alkyl Acylglycerol Phosphoethanolamine Transferase | 1-alkyl 2-acylglycerol + CDP-ethanolamine(1-) + H+ → 1-alkyl 2-acylglycerol 3-phosphoethanolamine + CMP + H2O | cytosol | - | WP_000893060.1 or BCERE0025_RS18350 | -
IAPDGK: anteisopentadecanoyl-Diacylglycerol kinase | 1,2-Dianteisopentadecanoyl-sn-glycerol + ATP → ADP + H+ + 1,2-dianteisopentadecanoyl-sn-glycerol 3-phosphate (12-methyl-tetradecanoyl, anteiso-C15) | cytosol | 2.7.1.107 | BCERE0025_RS19905 or WP_000085764.1 or WP_000977679.1 or WP_000715469.1 | -
IHXDGK: isohexadecanoyl-Diacylglycerol kinase | 1,2-Diisohexadecanoyl-sn-glycerol + ATP → ADP + H+ + 1,2-diisohexadecanoyl-sn-glycerol 3-phosphate (14-methyl-pentadecanoyl, iso-C16) | cytosol | 2.7.1.107 | BCERE0025_RS19905 or WP_000085764.1 or WP_000977679.1 or WP_000715469.1 | -
IPDGK: isopentadecanoyl-Diacylglycerol kinase | 1,2-Diisopentadecanoyl-sn-glycerol + ATP → ADP + H+ + 1,2-diisopentadecanoyl-sn-glycerol 3-phosphate (13-methyl-tetradecanoyl, iso-C15) | cytosol | 2.7.1.107 | WP_000977679.1 or WP_000715469.1 or BCERE0025_RS19905 or WP_000085764.1 | -
ITDGK: isotetradecanoyl-Diacylglycerol kinase | 1,2-Diisotetradecanoyl-sn-glycerol + ATP → ADP + H+ + 1,2-diisotetradecanoyl-sn-glycerol 3-phosphate (12-methyl-tridecanoyl, iso-C14) | cytosol | 2.7.1.107 | BCERE0025_RS19905 or WP_000085764.1 or WP_000977679.1 or WP_000715469.1 | -
LPLIPAL1E120: Lysophospholipase L1 (2-acylglycerophosphoethanolamine, n-C12:0) | 1-Acyl-sn-glycero-3-phosphoethanolamine (n-C12:0) + H2O → laurate + sn-Glycero-3-phosphoethanolamine + H+ | cytosol | 3.1.1.5 | BCERE0025_RS08660 or BCERE0025_RS22570 | -
GPDDA2: Glycerophosphodiester phosphodiesterase (Glycerophosphoethanolamine) | sn-Glycero-3-phosphoethanolamine + H2O → Ethanolamine + Glycerol 3-phosphate + H+ | cytosol | 3.1.4.46 | (WP_001164700.1 or WP_001226342.1 or WP_000725522.1 or BCERE0025_RS25560 or BCERE0025_RS02780) or (BCERE0025_RS27375 or BCERE0025_RS12110) | -
LPLIPAL1E140: Lysophospholipase L1 (2-acylglycerophosphoethanolamine, n-C14:0) | 1-Acyl-sn-glycero-3-phosphoethanolamine (n-C14:0) + H2O → sn-Glycero-3-phosphoethanolamine + H+ + tetradecanoate (n-C14:0) | cytosol | 3.1.1.5 | BCERE0025_RS08660 or BCERE0025_RS22570 | -
LPLIPAL1E141: Lysophospholipase L1 (2-acylglycerophosphoethanolamine, n-C14:1) | 1-Acyl-sn-glycero-3-phosphoethanolamine (n-C14:1) + H2O → sn-Glycero-3-phosphoethanolamine + H+ + tetradecenoate (n-C14:1) | cytosol | 3.1.1.5 | BCERE0025_RS22570 or BCERE0025_RS08660 | -
LPLIPAL1E160: Lysophospholipase L1 (2-acylglycerophosphoethanolamine, n-C16:0) | 1-Acyl-sn-glycero-3-phosphoethanolamine (n-C16:0) + H2O → sn-Glycero-3-phosphoethanolamine + H+ + Hexadecanoate (n-C16:0) | cytosol | 3.1.1.5 | BCERE0025_RS22570 or BCERE0025_RS08660 | -
LPLIPAL1E161: Lysophospholipase L1 (2-acylglycerophosphoethanolamine, n-C16:1) | 1-Acyl-sn-glycero-3-phosphoethanolamine (n-C16:1) + H2O → sn-Glycero-3-phosphoethanolamine + H+ + Hexadecenoate (n-C16:1) | cytosol | 3.1.1.5 | BCERE0025_RS22570 or BCERE0025_RS08660 | -
LPLIPAL1E180: Lysophospholipase L1 (2-acylglycerophosphoethanolamine, n-C18:0) | 1-Acyl-sn-glycero-3-phosphoethanolamine (n-C18:0) + H2O → sn-Glycero-3-phosphoethanolamine + H+ + octadecanoate (n-C18:0) | cytosol | 3.1.1.5 | BCERE0025_RS08660 or BCERE0025_RS22570 | -
LPLIPAL1E181: Lysophospholipase L1 (2-acylglycerophosphoethanolamine, n-C18:1) | 1-Acyl-sn-glycero-3-phosphoethanolamine (n-C18:1) + H2O → sn-Glycero-3-phosphoethanolamine + H+ + octadecenoate (n-C18:1) | cytosol | 3.1.1.5 | BCERE0025_RS08660 or BCERE0025_RS22570 | -
LPLIPAL1G120: Lysophospholipase L1 (2-acylglycerophosphoglycerol, n-C12:0) | 1-Acyl-sn-glycero-3-phosphoglycerol (n-C12:0) + H2O → laurate + Glycerophosphoglycerol + H+ | cytosol | 3.1.1.5 | BCERE0025_RS08660 or BCERE0025_RS22570 | -
GPDDA4: Glycerophosphodiester phosphodiesterase (Glycerophosphoglycerol) | Glycerophosphoglycerol + H2O → Glycerol 3-phosphate + Glycerol + H+ | cytosol | 3.1.4.46 | (WP_000725522.1 or WP_001226342.1 or BCERE0025_RS25560 or BCERE0025_RS02780 or WP_001164700.1) or (BCERE0025_RS27375 or BCERE0025_RS12110) | -
LPLIPAL1G140: Lysophospholipase L1 (2-acylglycerophosphoglycerol, n-C14:0) | 1-Acyl-sn-glycero-3-phosphoglycerol (n-C14:0) + H2O → Glycerophosphoglycerol + H+ + tetradecanoate (n-C14:0) | cytosol | 3.1.1.5 | BCERE0025_RS08660 or BCERE0025_RS22570 | -
LPLIPAL1G141: Lysophospholipase L1 (2-acylglycerophosphoglycerol, n-C14:1) | 1-Acyl-sn-glycero-3-phosphoglycerol (n-C14:1) + H2O → Glycerophosphoglycerol + H+ + tetradecenoate (n-C14:1) | cytosol | 3.1.1.5 | BCERE0025_RS22570 or BCERE0025_RS08660 | -
LPLIPAL1G160: Lysophospholipase L1 (2-acylglycerophosphoglycerol, n-C16:0) | 1-Acyl-sn-glycero-3-phosphoglycerol (n-C16:0) + H2O → Glycerophosphoglycerol + H+ + Hexadecanoate (n-C16:0) | cytosol | 3.1.1.5 | BCERE0025_RS08660 or BCERE0025_RS22570 | -
LPLIPAL1G161: Lysophospholipase L1 (2-acylglycerophosphoglycerol, n-C16:1) | 1-Acyl-sn-glycero-3-phosphoglycerol (n-C16:1) + H2O → Glycerophosphoglycerol + H+ + Hexadecenoate (n-C16:1) | cytosol | 3.1.1.5 | BCERE0025_RS22570 or BCERE0025_RS08660 | -
LPLIPAL1G180: Lysophospholipase L1 (2-acylglycerophosphoglycerol, n-C18:0) | 1-Acyl-sn-glycero-3-phosphoglycerol (n-C18:0) + H2O → Glycerophosphoglycerol + H+ + octadecanoate (n-C18:0) | cytosol | 3.1.1.5 | BCERE0025_RS08660 or BCERE0025_RS22570 | -
LPLIPAL1G181: Lysophospholipase L1 (2-acylglycerophosphoglycerol, n-C18:1) | 1-Acyl-sn-glycero-3-phosphoglycerol (n-C18:1) + H2O → Glycerophosphoglycerol + H+ + octadecenoate (n-C18:1) | cytosol | 3.1.1.5 | BCERE0025_RS08660 or BCERE0025_RS22570 | -
LPLIPAL2A120: Lysophospholipase L2 (2-acylglycerophosphotidate, n-C12:0) | 2-dodecanoyl-sn-glycerol 3-phosphate + H2O → laurate + Glycerol 3-phosphate + 2 H+ | cytosol | 3.1.1.5 | BCERE0025_RS08660 or BCERE0025_RS22570 | -
LPLIPAL2A140: Lysophospholipase L2 (2-acylglycerophosphotidate, n-C14:0) | 2-tetradecanoyl-sn-glycerol 3-phosphate + H2O → Glycerol 3-phosphate + 2 H+ + tetradecanoate (n-C14:0) | cytosol | 3.1.1.5 | BCERE0025_RS08660 or BCERE0025_RS22570 | -
LPLIPAL2A141: Lysophospholipase L2 (2-acylglycerophosphotidate, n-C14:1) | 2-tetradec-7-enoyl-sn-glycerol 3-phosphate + H2O → Glycerol 3-phosphate + 2 H+ + tetradecenoate (n-C14:1) | cytosol | 3.1.1.5 | BCERE0025_RS08660 or BCERE0025_RS22570 | -
LPLIPAL2A160: Lysophospholipase L2 (2-acylglycerophosphotidate, n-C16:0) | 2-hexadecanoyl-sn-glycerol 3-phosphate + H2O → Glycerol 3-phosphate + 2 H+ + Hexadecanoate (n-C16:0) | cytosol | 3.1.1.5 | BCERE0025_RS22570 or BCERE0025_RS08660 | -
LPLIPAL2A161: Lysophospholipase L2 (2-acylglycerophosphotidate, n-C16:1) | 2-hexadec-9-enoyl-sn-glycerol 3-phosphate + H2O → Glycerol 3-phosphate + 2 H+ + Hexadecenoate (n-C16:1) | cytosol | 3.1.1.5 | BCERE0025_RS08660 or BCERE0025_RS22570 | -
LPLIPAL2A180: Lysophospholipase L2 (2-acylglycerophosphotidate, n-C18:0) | 2-octadecanoyl-sn-glycerol 3-phosphate + H2O → Glycerol 3-phosphate + 2 H+ + octadecanoate (n-C18:0) | cytosol | 3.1.1.5 | BCERE0025_RS22570 or BCERE0025_RS08660 | -
LPLIPAL2A181: Lysophospholipase L2 (2-acylglycerophosphotidate, n-C18:1) | 2-octadec-11-enoyl-sn-glycerol 3-phosphate + H2O → Glycerol 3-phosphate + 2 H+ + octadecenoate (n-C18:1) | cytosol | 3.1.1.5 | BCERE0025_RS22570 or BCERE0025_RS08660 | -
LPLIPAL2E120: Lysophospholipase L2 (2-acylglycerophosphoethanolamine, n-C12:0) | 2-Acyl-sn-glycero-3-phosphoethanolamine (n-C12:0) + H2O → laurate + sn-Glycero-3-phosphoethanolamine + H+ | cytosol | 3.1.1.5 | BCERE0025_RS08660 or BCERE0025_RS22570 | -
LPLIPAL2E140: Lysophospholipase L2 (2-acylglycerophosphoethanolamine, n-C14:0) | 2-Acyl-sn-glycero-3-phosphoethanolamine (n-C14:0) + H2O → sn-Glycero-3-phosphoethanolamine + H+ + tetradecanoate (n-C14:0) | cytosol | 3.1.1.5 | BCERE0025_RS08660 or BCERE0025_RS22570 | -
LPLIPAL2E141: Lysophospholipase L2 (2-acylglycerophosphoethanolamine, n-C14:1) | 2-Acyl-sn-glycero-3-phosphoethanolamine (n-C14:1) + H2O → sn-Glycero-3-phosphoethanolamine + H+ + tetradecenoate (n-C14:1) | cytosol | 3.1.1.5 | BCERE0025_RS08660 or BCERE0025_RS22570 | -
LPLIPAL2E160: Lysophospholipase L2 (2-acylglycerophosphoethanolamine, n-C16:0) | 2-Acyl-sn-glycero-3-phosphoethanolamine (n-C16:0) + H2O → sn-Glycero-3-phosphoethanolamine + H+ + Hexadecanoate (n-C16:0) | cytosol | 3.1.1.5 | BCERE0025_RS08660 or BCERE0025_RS22570 | -
LPLIPAL2E161: Lysophospholipase L2 (2-acylglycerophosphoethanolamine, n-C16:1) | 2-Acyl-sn-glycero-3-phosphoethanolamine (n-C16:1) + H2O → sn-Glycero-3-phosphoethanolamine + H+ + Hexadecenoate (n-C16:1) | cytosol | 3.1.1.5 | BCERE0025_RS08660 or BCERE0025_RS22570 | -
LPLIPAL2E180: Lysophospholipase L2 (2-acylglycerophosphoethanolamine, n-C18:0) | 2-Acyl-sn-glycero-3-phosphoethanolamine (n-C18:0) + H2O → sn-Glycero-3-phosphoethanolamine + H+ + octadecanoate (n-C18:0) | cytosol | 3.1.1.5 | BCERE0025_RS22570 or BCERE0025_RS08660 | -
LPLIPAL2E181: Lysophospholipase L2 (2-acylglycerophosphoethanolamine, n-C18:1) | 2-Acyl-sn-glycero-3-phosphoethanolamine (n-C18:1) + H2O → sn-Glycero-3-phosphoethanolamine + H+ + octadecenoate (n-C18:1) | cytosol | 3.1.1.5 | BCERE0025_RS08660 or BCERE0025_RS22570 | -
LPLIPAL2G120: Lysophospholipase L2 (2-acylglycerophosphoglycerol, n-C12:0) | 2-Acyl-sn-glycero-3-phosphoglycerol (n-C12:0) + H2O → laurate + Glycerophosphoglycerol + H+ | cytosol | 3.1.1.5 | BCERE0025_RS08660 or BCERE0025_RS22570 | -
LPLIPAL2G140: Lysophospholipase L2 (2-acylglycerophosphoglycerol, n-C14:0) | 2-Acyl-sn-glycero-3-phosphoglycerol (n-C14:0) + H2O → Glycerophosphoglycerol + H+ + tetradecanoate (n-C14:0) | cytosol | 3.1.1.5 | BCERE0025_RS08660 or BCERE0025_RS22570 | -
LPLIPAL2G141: Lysophospholipase L2 (2-acylglycerophosphoglycerol, n-C14:1) | 2-Acyl-sn-glycero-3-phosphoglycerol (n-C14:1) + H2O → Glycerophosphoglycerol + H+ + tetradecenoate (n-C14:1) | cytosol | 3.1.1.5 | BCERE0025_RS22570 or BCERE0025_RS08660 | -
LPLIPAL2G160: Lysophospholipase L2 (2-acylglycerophosphoglycerol, n-C16:0) | 2-Acyl-sn-glycero-3-phosphoglycerol (n-C16:0) + H2O → Glycerophosphoglycerol + H+ + Hexadecanoate (n-C16:0) | cytosol | 3.1.1.5 | BCERE0025_RS22570 or BCERE0025_RS08660 | -
LPLIPAL2G161: Lysophospholipase L2 (2-acylglycerophosphoglycerol, n-C16:1) | 2-Acyl-sn-glycero-3-phosphoglycerol (n-C16:1) + H2O → Glycerophosphoglycerol + H+ + Hexadecenoate (n-C16:1) | cytosol | 3.1.1.5 | BCERE0025_RS22570 or BCERE0025_RS08660 | -
LPLIPAL2G180: Lysophospholipase L2 (2-acylglycerophosphoglycerol, n-C18:0) | 2-Acyl-sn-glycero-3-phosphoglycerol (n-C18:0) + H2O → Glycerophosphoglycerol + H+ + octadecanoate (n-C18:0) | cytosol | 3.1.1.5 | BCERE0025_RS22570 or BCERE0025_RS08660 | -
LPLIPAL2G181: Lysophospholipase L2 (2-acylglycerophosphoglycerol, n-C18:1) | 2-Acyl-sn-glycero-3-phosphoglycerol (n-C18:1) + H2O → Glycerophosphoglycerol + H+ + octadecenoate (n-C18:1) | cytosol | 3.1.1.5 | BCERE0025_RS22570 or BCERE0025_RS08660 | -
MEAPCT: CTP:N-methylethanolamine-phosphate cytidylyltransferase | N-methylethanolaminium phosphate(1-) + CTP + H+ ⇌ CDP-N-methylethanolamine + Diphosphate | cytosol | - | WP_000288282.1 or BCERE0025_RS00685 | -